# Fluorobenzoate degradation - Streptomyces sp. SirexAA-E
KEGG pathway ssx00364
Organism: Streptomyces sp. SirexAA-E (Prokaryotes > Bacteria > Actinomycetota > Streptomyces)
Genes are placed on KEGG's reference pathway by orthology. The organism may not use every step.
Only part of this genome's gene assignments is listed here.
Class: Metabolism > Xenobiotics biodegradation and metabolism

[Reactions]
  5-Fluoromuconolactone => 2-Maleylacetate. 5-Fluoromuconolactone + H2O <=> 2-Maleylacetate + Hydrofluoric acid (R08120, EC 3.1.1.45). Catalysed by carboxymethylenebutenolidase: SACTE_6487.
  4-Fluoromuconolactone => 2-Maleylacetate. 4-Fluoromuconolactone + H2O <=> 2-Maleylacetate + Hydrofluoric acid (R08121, EC 3.1.1.45). Catalysed by carboxymethylenebutenolidase: SACTE_6487.
